SRR22360815_bin.18 (ParkinsonLab/Chicken_microbiome): reductive glycine pathway of autotrophic CO2 fixation
Organism: an organism or community that the file does not name
5 reactions and 4 genes.
The model file names no subsystems; reactions are grouped by the subsystem or pathway that their identifiers have in BiGG, VMH, KEGG or MetaCyc, so a group may be only a fragment of its pathway.

1. ATP:acetate phosphotransferase, EC 2.7.2.1
   ATP + Acetate <-> ADP + Acetylphosphate  (cytosol)
   Genes: k141_101188_1270_2451

2. Formate:tetrahydrofolate ligase (ADP-forming), EC 6.3.4.3
   ATP + Formate + Tetrahydrofolate -> Phosphate + ADP + 10-Formyltetrahydrofolate  (cytosol)
   Genes: k141_54323_6285_4663

3. 5,10-Methenyltetrahydrofolate 5-hydrolase(decyclizing), EC 3.5.4.9
   H2O + 5-10-Methenyltetrahydrofolate <-> H+ + 10-Formyltetrahydrofolate  (cytosol)
   Genes: k141_110881_3491_2673

4. 5,10-methylenetetrahydrofolate:NADP+ oxidoreductase, EC 1.5.1.5
   NADP + 5-10-Methylenetetrahydrofolate <-> NADPH + 5-10-Methenyltetrahydrofolate  (cytosol)
   Genes: k141_110881_3491_2673

5. pyruvate ferredoxin oxidoreductase, EC 1.2.7.1
   H+ + CO2 + Acetyl-CoA + 2 Reducedferredoxin <-> Pyruvate + CoA + 2 Oxidizedferredoxin  (cytosol)
   Genes: k141_42267_9924_6622

Genes: k141_101188_1270_2451, k141_54323_6285_4663, k141_110881_3491_2673, k141_42267_9924_6622